simpleRev_recon3 (sysbiolux/ISB705MetabolicNetworkModeling): Valine, leucine, and isoleucine metabolism
Organism: Homo sapiens
45 reactions and 41 genes.

1. 2-Methylpropanoyl Coenzyme A:Enzyme N6- (Dihydrolipoyl)Lysine S- (2-Methylpropanoyl)Transferase Valine, Leucine And Isoleucine Degradation, EC 2.3.1.168
   CoA + S-(2-Methylpropanoyl)-Dihydrolipoamide -> Isobutyryl Coenzyme A + Dihydrolipoamide  (mitochondrion)
   Genes: DBT
   Evidence: PMID 10966480, 1429740, 1943690, 7963542

2. Acyl Coenzyme A Dehydrogenase (Isobutyryl Coenzyme A), Mitochondrial, EC 1.3.99.12
   FAD + Isobutyryl Coenzyme A -> FADH2 + 2-Methylprop-2-Enoyl Coenzyme A  (mitochondrion)
   Genes: ACADM or ACAD8
   Evidence: PMID 11013134

3. 3-Hydroxyacyl Coenzyme A Dehydratase (3-Hydroxyisobutyryl Coenzyme A), Mitochondrial, EC 4.2.1.17
   H2O + 2-Methylprop-2-Enoyl Coenzyme A -> (S)-3-Hydroxyisobutyryl Coenzyme A  (mitochondrion)
   Genes: ECHS1 or (HADHA and HADHB)
   Evidence: PMID 9073515
   Note: MM. based on assigned short chain enoyl-CoA hydratase activity

4. 3-Hydroxyisobutyryl Coenzyme A Hydrolase, Mitochondrial, EC 3.1.2.4
   H2O + (S)-3-Hydroxyisobutyryl Coenzyme A -> H+ + CoA + 3-Hydroxy-2-Methylpropanoate  (mitochondrion)
   Evidence: PMID 8824301

5. 3-Hydroxyisobutyrate Dehydrogenase, Mitochondrial, EC 1.1.1.31
   NAD+ + 3-Hydroxy-2-Methylpropanoate <-> H+ + NADH + 2-Methyl-3-Oxopropanoate  (mitochondrion)
   Genes: HIBADH
   Evidence: PMID 7527207

6. L-3-Aminoisobutyrate Transaminase, Mitochondrial, EC 2.6.19.4
   2-Methyl-3-Oxopropanoate + L-Glutamate -> 2-Oxoglutarate + (S)-3-Aminoisobutyric Acid  (mitochondrion)
   Genes: ABAT or ABAT

7. Isoleucine Transaminase, Mitochondrial, EC 2.6.1.42
   2-Oxoglutarate + L-Isoleucine <-> L-Glutamate + 3-Methyl-2-Oxopentanoate  (mitochondrion)
   Genes: BCAT2
   Evidence: PMID 6933702, 9165094

8. 2-Oxoisovalerate Dehydrogenase (Acylating, EC 1.2.1, 1.2.1.25
   NAD+ + CoA + 3-Methyl-2-Oxopentanoate -> NADH + CO2 + 2-Methylbutanoyl Coenzyme A  (mitochondrion)
   Genes: (DBT) and (BCKDHB and BCKDHA) and (DLD) or (DBT) and (DLD) and (BCKDHB and BCKDHA)
   Evidence: PMID 1429740, 2914958

9. Acyl Coenzyme A Dehydrogenase (2-Methylbutanoyl Coenzyme A), Mitochondrial, EC 1.3.99.12
   2-Methylbutanoyl Coenzyme A + FAD -> 2-Methylcrotonoyl Coenzyme A + FADH2  (mitochondrion)
   Genes: ACADSB or ACADM
   Evidence: PMID 11013134

10. 2-Methylprop-2-Enoyl Coenzyme A (2-Methylbut-2-Enoyl Coenzyme A), Mitochondrial, EC 4.2.1.17
   H2O + 2-Methylcrotonoyl Coenzyme A <-> (2S,3S)-3-Hydroxy-2-Methylbutanoyl Coenzyme A  (mitochondrion)
   Genes: ECHS1 or (HADHA and HADHB)
   Evidence: PMID 9073515
   Note: MM. based on assigned short chain enoyl-CoA hydratase activity

11. 3-Hydroxyacyl Coenzyme A Dehydrogenase (2-Methylacetoacetyl Coenzyme A), Mitochondrial, EC 1.1.1.35
   NAD+ + (2S,3S)-3-Hydroxy-2-Methylbutanoyl Coenzyme A <-> H+ + NADH + 2-Methylacetoacetyl Coenzyme A  (mitochondrion)
   Genes: HSD17B10 or EHHADH or HADH
   Evidence: PMID 12872843
   Note: MM. inborn deficiency enzyme causes accumulation of substrate 3-hydroxy-2-methylbutyric acid

12. Acetyl Coenzyme A C-Acetyltransferase, Mitochondrial, EC 2.3.1.9
   CoA + 2-Methylacetoacetyl Coenzyme A <-> Acetyl Coenzyme A + Propanoyl Coenzyme A  (mitochondrion)
   Genes: ACAT1 or HADHB or ACAA2
   Evidence: PMID 676035
   Note: MM. 2-Methyl-3-acetoacetyl-CoA excreted into urine for patients with disease deficiency

13. Acetylation of Isoleucine
   Acetyl Coenzyme A + L-Isoleucine -> H+ + CoA + Acetyl Isoleucine (Chemspider Id: 9964364)  (mitochondrion)
   Evidence: PMID 24816252
   Note: metabolome data: actyl-threonine in blood. Similar activity as EC 2.3.1.1 - amino-acid N-acetyltransferase, localization in mitochondrial. One proton added to product side for mass and charge balance.

14. Acetylation of Leucine
   Acetyl Coenzyme A + L-Leucine -> H+ + CoA + N-Acetylleucine  (mitochondrion)
   Evidence: PMID 24816252
   Note: metabolome data: actyl-threonine in blood. Similar activity as EC 2.3.1.1 - amino-acid N-acetyltransferase, localization in mitochondrial. One proton added to product side for mass and charge balance.

15. Formation of 2-Methyl-3-Hydroxy-Butyrate
   H2O + (2S,3S)-3-Hydroxy-2-Methylbutanoyl Coenzyme A -> H+ + CoA + 2-Methyl-3-Hydroxy-Butyrate  (mitochondrion)
   Evidence: PMID 10755375, 1861461, 8487503
   Note: The formation of the normal urinary metabolite 3-hydroxy-2-methylbutanoic acid (HMBA), excreted in abnormally high amounts in beta-ketothiolase deficiency, is not absolutely clarified. Metabolic pathways involving this metabolite are isoleucine catabolism, as well as presumably beta-oxidation of fatty acids and ketogenesis. The latter two pathways are distinguishable in their enantioselectivity. Enantioselective analysis gives further information on interfering metabolic pathways and the selectivity of the enzyme(s) forming HMBA. Different ratios of the stereoisomers of HMBA in control urine s

16. (S)-2-Methylbutanoyl Coenzyme A:Acceptor 2, 3-Oxidoreductase Valine, Leucine And Isoleucine Degradation, EC 1.3.99.12
   2-Methylbutanoyl Coenzyme A + Ubiquinone-10 -> 2-Methylcrotonoyl Coenzyme A + Ubiquinol-10  (mitochondrion)
   Genes: (ACADM and ACADSB) or (ACADSB and ACADS)
   Evidence: PMID 6401712

17. Leucine Transaminase, Mitochondrial, EC 2.6.1.6
   2-Oxoglutarate + L-Leucine <-> L-Glutamate + 4-Methyl-2-Oxopentanoate  (mitochondrion)
   Genes: BCAT2
   Evidence: PMID 6933702, 9165094

18. 2-Oxoisovalerate Dehydrogenase (Acylating, EC 1.2.1, 1.2.1.25
   NAD+ + CoA + 4-Methyl-2-Oxopentanoate -> NADH + CO2 + Isovaleryl Coenzyme A  (mitochondrion)
   Genes: (DBT) and (BCKDHB and BCKDHA) and (DLD) or (DBT) and (DLD) and (BCKDHB and BCKDHA)
   Evidence: PMID 1429740, 2914958

19. Acyl Coenzyme A Dehydrogenase (Isovaleryl Coenzyme A), Mitochondrial, EC 1.3.99.10
   FAD + Isovaleryl Coenzyme A -> FADH2 + 3-Methylbut-2-Enoyl Coenzyme A  (mitochondrion)
   Genes: IVD
   Evidence: PMID 9214289

20. Methylcrotonoyl Coenzyme A Carboxylase, Mitochondrial, EC 6.4.1.4
   ATP + Bicarbonate + 3-Methylbut-2-Enoyl Coenzyme A -> H+ + ADP + Orthophosphate + Trans-3-Methylglutaconyl Coenzyme A  (mitochondrion)
   Genes: MCCC1 and MCCC2
   Evidence: PMID 11181649, 11406611

21. Methylglutaconyl Coenzyme A Hydratase (Reversible), Mitochondrial, EC 4.2.1.18
   H2O + Trans-3-Methylglutaconyl Coenzyme A <-> Hydroxymethylglutaryl Coenzyme A  (mitochondrion)
   Genes: AUH
   Evidence: PMID 12434311, 3082934

22. Formation of 3-Methyl-Glutaconate
   H2O + Trans-3-Methylglutaconyl Coenzyme A -> H+ + CoA + 3-Methyl-Glutaconate  (mitochondrion)
   Evidence: PMID 7603789
   Note: The branched-chain organic acid, 3-methylglutaconic acid, is an intermediate (as the CoA thioester) in the leucine degradative pathway as well as the mevalonate shunt, a pathway that links isoprenoid metabolism with mitochondrial acetyl-CoA metabolism. Because the majority of patients with abnormal 3-methylglutaconic aciduria or acidemia appear to have normal leucine metabolism, we have speculated that some patients with 3-methylglutaconic aciduria may have defects of polyisoprenoid or sterol biosynthesis leading to overflow of isoprenoid precursors to 3-methylglutaconate via the mevalonate sh

23. 3-Methylbutanoyl Coenzyme A: (Acceptor) 2, 3-Oxidoreductase Valine, Leucine And Isoleucine Degradation, EC 1.3.99.10
   Isovaleryl Coenzyme A + Ubiquinone-10 -> 3-Methylbut-2-Enoyl Coenzyme A + Ubiquinol-10  (mitochondrion)
   Genes: ACADM or IVD
   Evidence: PMID 3597357, 9214289

24. Valine Transaminase, Mitochondiral, EC 2.6.1.42
   2-Oxoglutarate + L-Valine <-> L-Glutamate + 3-Methyl-2-Oxobutanoate  (mitochondrion)
   Genes: BCAT2
   Evidence: PMID 6933702, 9165094

25. 2-Oxoisovalerate Dehydrogenase (Acylating, EC 1.2.1.25
   NAD+ + CoA + 3-Methyl-2-Oxobutanoate -> NADH + CO2 + Isobutyryl Coenzyme A  (mitochondrion)
   Genes: (DBT) and (BCKDHB and BCKDHA) and (DLD) or (DBT) and (DLD) and (BCKDHB and BCKDHA)
   Evidence: PMID 1429740, 2914958

26. 2-Methylpropanoyl Coenzyme A:Oxygen 2, 3-Oxidoreductase Valine, Leucine And Isoleucine Degradation, EC 1.3.99.2
   Isobutyryl Coenzyme A + Ubiquinone-10 -> 2-Methylprop-2-Enoyl Coenzyme A + Ubiquinol-10  (mitochondrion)
   Genes: ACADS
   Evidence: PMID 12855692, 3597357, 6401712, 6874697

27. (S)-3-Hydroxyisobutyryl Coenzyme A Hydro-Lyase Valine, Leucine And Isoleucine Degradation, EC 4.2.1.17
   H2O + 2-Methylprop-2-Enoyl Coenzyme A -> 3-Hydroxyisobutyryl Coenzyme A  (mitochondrion)
   Genes: HADHA and EHHADH and ECHS1
   Evidence: PMID 10671535, 12467702

28. Methylmalonate-Semialdehyde Dehydrogenase, EC 1.2.1.27
   NAD+ + CoA + 2-Methyl-3-Oxopropanoate -> NADH + CO2 + Propanoyl Coenzyme A  (mitochondrion)
   Genes: ALDH6A1
   Evidence: PMID 10947204, 1527093
   Note: TV Also converts propanal to propanoyl-CoA

29. Malonate-Semialdehyde Dehydrogenase (Acetylating), Mitochondrial, EC 1.2.1.18
   NAD+ + CoA + 2-Methyl-3-Oxopropanoate -> H+ + NADH + (R)-Methylmalonyl Coenzyme A  (mitochondrion)
   Evidence: PMID 1527093
   Note: MM. biochemical activity measured in rat, sequence similarity found in human

30. Methylmalonyl Coenzyme A Epimerase/Racemase, EC 5.1.99.1
   (R)-Methylmalonyl Coenzyme A <-> (S)-Methylmalonyl Coenzyme A  (mitochondrion)
   Genes: MCEE
   Evidence: PMID 11481338

31. Methylmalonyl Coenzyme A Decarboxylase, Mitochondrial, EC 4.1.1.9
   H+ + (S)-Methylmalonyl Coenzyme A -> CO2 + Propanoyl Coenzyme A  (mitochondrion)
   Genes: MLYCD
   Evidence: PMID 12123667, 12955715
   Note: JLR mitochondrial isoform - NCD

32. (S)-Methylmalonyl Coenzyme A Hydrolase, EC 3.1.2.17
   H2O + (S)-Methylmalonyl Coenzyme A <-> H+ + CoA + Methylmalonate  (mitochondrion)
   Evidence: PMID 3071714, 6885824

33. (S)-Methylmalonate Semialdehyde:NAD+ Oxidoreductase Valine, Leucine And Isoleucine Degradation, EC 1.2.1.3
   H2O + NAD+ + 2-Methyl-3-Oxopropanoate <-> 2 H+ + NADH + Methylmalonate  (mitochondrion)
   Genes: ALDH3A2 or ALDH2 or ALDH1B1 or ALDH9A1 or ALDH7A1
   Evidence: PMID 10947204, 10989432, 1527093, 16683190, 8120000, 8155713, 8634152, 9787093

34. Methylmalonyl Coenzyme A Mutase, EC 5.4.99.2
   (R)-Methylmalonyl Coenzyme A <-> Succinyl Coenzyme A  (mitochondrion)
   Genes: MMUT
   Evidence: PMID 8990001

35. 3-Oxoacid Coa-Transferase, EC 2.8.3.5
   Acetoacetate + Succinyl Coenzyme A -> Acetoacetyl Coenzyme A + Succinate  (mitochondrion)
   Genes: OXCT1 or OXCT2
   Evidence: PMID 10964512, 11756565

36. Glycine N-Acyltransferase, Phenylacetate, EC 2.3.1.13
   Glycine + Phenylacetyl Coenzyme A -> H+ + CoA + Phenylacetylglycine  (cytosol)
   Evidence: PMID 15764292, 7492634, 21167146
   Note: Acyl glycines are produced through the action of glycine N-acyltransferase (EC 2.3.1.13) which is an enzyme that catalyzes the chemical reaction:. acyl-CoA + glycine < -- > CoA + N-acylglycine. Phenylacetylglycine or PAG is a glycine conjugate of phenylacetic acid. Phenylacetic acid may arise from exposure to styrene (plastic) or through the consumption of fruits and vegetables. Phenylacetic acid is used in some perfumes, possessing a honey-like odour in low concentrations, and is also used in penicillin G production. PAG is a putative biomarker of phospholipidosis. Urinary PAG is elevated in 

37. Isoleucine Transaminase, EC 2.6.1.42
   2-Oxoglutarate + L-Isoleucine <-> L-Glutamate + 3-Methyl-2-Oxopentanoate  (cytosol)
   Genes: BCAT1
   Evidence: PMID 6933702, 9165094

38. Formation of 2-Hydroxy-3-Methyl-Valerate, EC 1.1.1.27
   H+ + NADH + 3-Methyl-2-Oxopentanoate <-> NAD+ + 2-Hydroxy-3-Methyl-Valerate  (cytosol)
   Genes: (LDHB and LDHA) or LDHAL6A or LDHC or LDHA or LDHC or UEVLD or LDHB or LDHAL6B
   Evidence: PMID 1429566
   Note: A common clinical finding in maple syrup urine disease (MSUD) is increased concentrations in plasma and urine of valine, leucine, and isoleucine and their branched chain 2-keto- and 2-hydroxy acid metabolites. This is the result of partial, intermittent, or complete loss of activity of one or more components making up the branched chain 2-ketoacid dehydrogenase (BCKD) complex. Restricted oxidative decarboxylation of 2-ketoisovaleric, 2-ketoisocaproic, and 2-keto-3-methylvaleric acids to isobutyryl-CoA, isovaleryl-CoA, and 2-methylbutyryl-CoA, respectively, causes the accumulation of these 2-ke

39. Leucine Transaminase, EC 2.6.1.6
   2-Oxoglutarate + L-Leucine <-> L-Glutamate + 4-Methyl-2-Oxopentanoate  (cytosol)
   Genes: BCAT1
   Evidence: PMID 6933702, 9165094

40. RE1266, EC 1.13.11
   Oxygen + 4-Methyl-2-Oxopentanoate -> H+ + CO2 + Beta-Hydroxy-Beta-Methylbutyrate  (cytosol)
   Evidence: PMID 11027593

41. Valine Transaminase, EC 2.6.1.42
   2-Oxoglutarate + L-Valine <-> L-Glutamate + 3-Methyl-2-Oxobutanoate  (cytosol)
   Genes: BCAT1
   Evidence: PMID 6933702, 9165094

42. Formation of 2-Hydroxy-Isovalerate, EC 1.1.1.27
   H+ + NADH + 3-Methyl-2-Oxobutanoate <-> NAD+ + 2-Hydroxy-Isovalerate  (cytosol)
   Genes: (LDHB and LDHA) or LDHAL6A or LDHC or LDHA or LDHC or UEVLD or LDHB or LDHAL6B
   Evidence: PMID 1429566
   Note: A common clinical finding in maple syrup urine disease (MSUD) is increased concentrations in plasma and urine of valine, leucine, and isoleucine and their branched chain 2-keto- and 2-hydroxy acid metabolites. This is the result of partial, intermittent, or complete loss of activity of one or more components making up the branched chain 2-ketoacid dehydrogenase (BCKD) complex. Restricted oxidative decarboxylation of 2-ketoisovaleric, 2-ketoisocaproic, and 2-keto-3-methylvaleric acids to isobutyryl-CoA, isovaleryl-CoA, and 2-methylbutyryl-CoA, respectively, causes the accumulation of these 2-ke

43. Formation of 3-Hydroxy-3-Methyl-Glutarate
   H2O + Hydroxymethylglutaryl Coenzyme A -> H+ + CoA + 3-Hydroxy-3-Methyl-Glutarate  (cytosol)
   Evidence: PMID 11755680, 20470824
   Note: 3-Hydroxy-3-methylglutaryl-CoA lyase deficiency is a rare autosomal recessive disorder with the cardinal manifestations of metabolic acidosis without ketonuria, hypoglycemia, and a characteristic pattern of elevated urinary organic acid metabolites, which include 3-hydroxy-3-methylglutaric, 3-methylglutaric, and 3-hydroxyisovaleric acids. Urinary levels of 3-methylcrotonylglycine may be increased. Dicarboxylic aciduria, hepatomegaly, and hyperammonemia may also be observed. Presenting clinical signs include irritability, lethargy, coma, and vomiting (summary by Gibson et al., 1988).

44. Formation of 3-Methyl-Glutarate
   H+ + NADPH + 3-Methyl-Glutaconate -> NADP+ + 3-Methyl-Glutarate  (cytosol)
   Evidence: PMID 20882351, 21050883

45. Formation of 3-Hydroxy-Isovalerate
   H2O + 3-Hydroxyisovaleryl Coenzyme A -> H+ + CoA + 3-Hydroxyisovaleric Acid  (mitochondrion)
   Evidence: PMID 4684367, 7116632
   Note: 3-OH-isovalerate, another major metabolite, is derived through the action of a crtonase on 3-methyl-crotonyl-CoA and the subsequent hydrolysis of the CoA-ester. There is increased excretion of lactate, glutarate, 3-hydroxyisovalerate and 3-methylglutaconate during clinical episodes of propionic acidemia